A KEGG organism pathway
Organism: Brevundimonas sp. DS20 (Prokaryotes > Bacteria > Alphaproteobacteria > Brevundimonas)
Projected from a reference pathway through KEGG orthologs, so not all of it need apply to this organism.

Reaction sequence 1 (genes listed for only part of it)
Step 1: Geranylgeranyl diphosphate => Prephytoene diphosphate. 2 Geranylgeranyl diphosphate <=> Diphosphate + Prephytoene diphosphate (R02065, EC 2.5.1.32). Catalysed by 15-cis-phytoene synthase: JL11_05900, JL11_13725.
Step 2: Prephytoene diphosphate => 15-cis-Phytoene. Prephytoene diphosphate <=> Diphosphate + 15-cis-Phytoene (R04218, EC 2.5.1.32). Catalysed by 15-cis-phytoene synthase: JL11_05900, JL11_13725.
Step 3: 15-cis-Phytoene => 15,9'-dicis-Phytofluene. Reaction R09653. No gene is listed for this step.
Step 4: 15,9'-dicis-Phytofluene => 9,15,9'-tricis-zeta-Carotene. Reaction R09654. No gene is listed for this step.
Step 5: 9,15,9'-tricis-zeta-Carotene => 9,9'-dicis-zeta-Carotene. Reaction R09655. No gene is listed for this step.
Step 6: 9,9'-dicis-zeta-Carotene => 7,9,9'-tricis-Neurosporene. Reaction R09656. No gene is listed for this step.
Step 7: 7,9,9'-tricis-Neurosporene => 7,9,7',9'-tetracis-Lycopene. Reaction R09658. No gene is listed for this step.
Step 8: 7,9,7',9'-tetracis-Lycopene => Lycopene. Reaction R07512. No gene is listed for this step.
Step 9: From the product of step 2: 15-cis-Phytoene => all-trans-Phytofluene. 15-cis-Phytoene + Acceptor <=> all-trans-Phytofluene + Reduced acceptor (R09692, EC 1.3.99.28, 1.3.99.29, 1.3.99.31). Catalysed by phytoene desaturase: JL11_05895.
Step 10: all-trans-Phytofluene => all-trans-zeta-Carotene. all-trans-Phytofluene + Acceptor <=> all-trans-zeta-Carotene + Reduced acceptor (R04787, EC 1.3.99.28, 1.3.99.29, 1.3.99.31). Catalysed by phytoene desaturase: JL11_05895.
Step 11: all-trans-zeta-Carotene => all-trans-Neurosporene. all-trans-zeta-Carotene + Reduced acceptor + Oxygen <=> all-trans-Neurosporene + 2 H2O + Acceptor (R04798, EC 1.3.99.26, 1.3.99.28, 1.3.99.31). Catalysed by phytoene desaturase: JL11_05895.
Step 12: all-trans-Neurosporene => Lycopene. all-trans-Neurosporene + Reduced acceptor + Oxygen <=> Lycopene + Acceptor + 2 H2O (R04800, EC 1.3.99.26, 1.3.99.31). Catalysed by phytoene desaturase: JL11_05895.

Reaction sequence 2
Step 1: beta-Carotene => Echinenone. beta-Carotene + 2 Reduced acceptor + 2 Oxygen <=> Echinenone + 2 Acceptor + 3 H2O (R05345, EC 1.14.99.63). Catalysed by beta-carotene/zeaxanthin 4-ketolase: JL11_05885.
Step 2: Echinenone => Canthaxanthin. Echinenone + 2 Reduced acceptor + 2 Oxygen <=> Canthaxanthin + 2 Acceptor + 3 H2O (R07563, EC 1.14.99.63). Catalysed by beta-carotene/zeaxanthin 4-ketolase: JL11_05885.
Step 3: Canthaxanthin => Phoenicoxanthin. Canthaxanthin + 2 Reduced ferredoxin + H+ + Oxygen <=> Phoenicoxanthin + 2 Oxidized ferredoxin + H2O (R07568, EC 1.14.15.24). Catalysed by beta-carotene 3-hydroxylase: JL11_05925.
Step 4: Phoenicoxanthin => Astaxanthin. Phoenicoxanthin + 2 Reduced ferredoxin + H+ + Oxygen <=> Astaxanthin + 2 Oxidized ferredoxin + H2O (R07572, EC 1.14.15.24). Catalysed by beta-carotene 3-hydroxylase: JL11_05925.

Reaction sequence 3
Step 1: Lycopene <=> gamma-Carotene (R05341, EC 5.5.1.19). Catalysed by lycopene beta-cyclase: JL11_05890.
Step 2: gamma-Carotene <=> beta-Carotene (R03824, EC 5.5.1.19). Catalysed by lycopene beta-cyclase: JL11_05890.
Step 3: beta-Carotene => beta-Cryptoxanthin. beta-Carotene + 2 Reduced ferredoxin + H+ + Oxygen <=> beta-Cryptoxanthin + 2 Oxidized ferredoxin + H2O (R07558, EC 1.14.15.24). Catalysed by beta-carotene 3-hydroxylase: JL11_05925.
Step 4: beta-Cryptoxanthin => Zeaxanthin. beta-Cryptoxanthin + 2 Reduced ferredoxin + H+ + Oxygen <=> Zeaxanthin + 2 Oxidized ferredoxin + H2O (R07559, EC 1.14.15.24). Catalysed by beta-carotene 3-hydroxylase: JL11_05925.

Reaction sequence 4 (genes listed for only part of it)
Step 1: Lycopene => delta-Carotene. Reaction R06963. No gene is listed for this step.
Step 2: delta-Carotene <=> alpha-Carotene (R06962, EC 5.5.1.19). Catalysed by lycopene beta-cyclase: JL11_05890.
Step 3: alpha-Carotene => Zeinoxanthin. alpha-Carotene + 2 Reduced ferredoxin + H+ + Oxygen <=> Zeinoxanthin + 2 Oxidized ferredoxin + H2O (R07530, EC 1.14.15.24). Catalysed by beta-carotene 3-hydroxylase: JL11_05925.
Step 4: Zeinoxanthin => Lutein. Reaction R07531. No gene is listed for this step.

Further reactions
Prephytoene diphosphate => 15-cis-Phytoene. Prephytoene diphosphate <=> all-trans-Phytoene + Diphosphate (R07270, EC 2.5.1.32). Catalysed by 15-cis-phytoene synthase: JL11_05900, JL11_13725.
all-trans-Neurosporene <=> beta-Zeacarotene (R04801, EC 5.5.1.19). Catalysed by lycopene beta-cyclase: JL11_05890.
beta-Zeacarotene <=> 7,8-Dihydro-beta-carotene (R07856, EC 5.5.1.19). Catalysed by lycopene beta-cyclase: JL11_05890.
(3R,2'S)-Myxol 2'-alpha-L-fucoside => (3S,2'S)-4-Ketomyxol 2'-alpha-L-fucoside. (3R,2'S)-Myxol 2'-alpha-L-fucoside + 2 Reduced acceptor + 2 Oxygen <=> (3S,2'S)-4-Ketomyxol 2'-alpha-L-fucoside + 2 Acceptor + 3 H2O (R07557, EC 1.14.99.64). Catalysed by beta-carotene/zeaxanthin 4-ketolase: JL11_05885.
alpha-Cryptoxanthin => Lutein. alpha-Cryptoxanthin + 2 Reduced ferredoxin + H+ + Oxygen <=> Lutein + 2 Oxidized ferredoxin + H2O (R07851, EC 1.14.15.24). Catalysed by beta-carotene 3-hydroxylase: JL11_05925.
Echinenone => 3'-Hydroxyechinenone. Echinenone + 2 Reduced ferredoxin + H+ + Oxygen <=> 3'-Hydroxyechinenone + 2 Oxidized ferredoxin + H2O (R07561, EC 1.14.15.24). Catalysed by beta-carotene 3-hydroxylase: JL11_05925.
3'-Hydroxyechinenone => Phoenicoxanthin. 3'-Hydroxyechinenone + 2 Reduced acceptor + 2 Oxygen <=> Phoenicoxanthin + 2 Acceptor + 3 H2O (R07566, EC 1.14.99.64). Catalysed by beta-carotene/zeaxanthin 4-ketolase: JL11_05885.
3'-Hydroxyechinenone => Adonixanthin. 3'-Hydroxyechinenone + 2 Reduced ferredoxin + H+ + Oxygen <=> Adonixanthin + 2 Oxidized ferredoxin + H2O (R07569, EC 1.14.15.24). Catalysed by beta-carotene 3-hydroxylase: JL11_05925.
Adonixanthin => Astaxanthin. Adonixanthin + 2 Reduced acceptor + 2 Oxygen <=> Astaxanthin + 2 Acceptor + 3 H2O (R07573, EC 1.14.99.64). Catalysed by beta-carotene/zeaxanthin 4-ketolase: JL11_05885.
Echinenone => 3-Hydroxyechinenone. Echinenone + 2 Reduced ferredoxin + H+ + Oxygen <=> 3-Hydroxyechinenone + 2 Oxidized ferredoxin + H2O (R07562, EC 1.14.15.24). Catalysed by beta-carotene 3-hydroxylase: JL11_05925.
3-Hydroxyechinenone => Phoenicoxanthin. 3-Hydroxyechinenone + 2 Reduced acceptor + 2 Oxygen <=> Phoenicoxanthin + 2 Acceptor + 3 H2O (R07567, EC 1.14.99.63). Catalysed by beta-carotene/zeaxanthin 4-ketolase: JL11_05885.
3-Hydroxyechinenone => Adonixanthin. 3-Hydroxyechinenone + 2 Reduced ferredoxin + H+ + Oxygen <=> Adonixanthin + 2 Oxidized ferredoxin + H2O (R07570, EC 1.14.15.24). Catalysed by beta-carotene 3-hydroxylase: JL11_05925.
Zeaxanthin => Adonixanthin. Zeaxanthin + 2 Reduced acceptor + 2 Oxygen <=> Adonixanthin + 2 Acceptor + 3 H2O (R07571, EC 1.14.99.64). Catalysed by beta-carotene/zeaxanthin 4-ketolase: JL11_05885.
beta-Cryptoxanthin => 3'-Hydroxyechinenone. beta-Cryptoxanthin + 2 Reduced acceptor + 2 Oxygen <=> 3'-Hydroxyechinenone + 2 Acceptor + 3 H2O (R07564, EC 1.14.99.63). Catalysed by beta-carotene/zeaxanthin 4-ketolase: JL11_05885.
beta-Cryptoxanthin => 3-Hydroxyechinenone. beta-Cryptoxanthin + 2 Reduced acceptor + 2 Oxygen <=> 3-Hydroxyechinenone + 2 Acceptor + 3 H2O (R07565, EC 1.14.99.64). Catalysed by beta-carotene/zeaxanthin 4-ketolase: JL11_05885.

The pathway described above: Carotenoid biosynthesis - Brevundimonas sp. DS20
KEGG pathway brd00906
Class: Metabolism > Metabolism of terpenoids and polyketides

Modules complete in this genome
Lycopene biosynthesis, geranylgeranyl-PP => lycopene (M00097)
Astaxanthin biosynthesis, beta-carotene => astaxanthin (M01044)
Zeaxanthin biosynthesis, lycopene => beta-carotene => zeaxanthin (M01045)
